One subsystem of Lactobacillus lindneri strain TMW 1.481 (Tjmoutinho/Lactobacillus), a genome-scale metabolic model of Fructilactobacillus lindneri: 6 reactions and 4 genes.
The model file names no subsystems; reactions are grouped by the subsystem or pathway that their identifiers have in BiGG, VMH, KEGG or MetaCyc, so a group may be only a fragment of its pathway.

1. ethanolamine ammonia-lyase (acetaldehyde-forming), EC 4.3.1.7
   Aminoethanol → NH3 + Acetaldehyde  (cytosol)
   Genes: 53444_._21_._peg_._731

2. sn-Glycerol-3-phosphate:NADP+ 2-oxidoreductase, EC 1.1.1.94
   NADP + Glycerol-3-phosphate ⇌ NADPH + H+ + Glycerone-phosphate  (cytosol)
   Genes: 53444_._21_._peg_._1370 or 53444_._21_._peg_._1370

3. sn-Glycerol-3-phosphate:NAD+ 2-oxidoreductase, EC 1.1.1.8, 1.1.1.94
   NAD + Glycerol-3-phosphate ⇌ NADH + H+ + Glycerone-phosphate  (cytosol)
   Genes: 53444_._21_._peg_._1370 or 53444_._21_._peg_._1370

4. CTP:ethanolamine-phosphate cytidylyltransferase, EC 2.7.7.14
   CTP + Phosphoethanolamine ⇌ PPi + CDPethanolamine  (cytosol)
   Genes: 53444_._21_._peg_._1166

5. ATP:choline phosphotransferase, EC 2.7.1.32
   ATP + Choline ⇌ ADP + H+ + Phosphocholine  (cytosol)
   Genes: 53444_._21_._peg_._1094

6. CTP:sn-glycerol-3-phosphate cytidylyltransferase, EC 2.7.7.39
   CTP + Glycerol-3-phosphate → PPi + CDPglycerol  (cytosol)

Subsystem: Glycerophospholipid metabolism